Salmonella_typhimurium_LT2_SEED_model (yw595/SEED): Glycine cleavage system
Organism: Salmonella enterica subsp. enterica serovar Typhimurium str. LT2
3 reactions and 4 genes.

1. glycine:lipoylprotein oxidoreductase (decarboxylating and (rxn06377), EC 1.4.4.2
   Glycine + H+ + Lipoylprotein -> CO2 + S-Aminomethyldihydrolipoylprotein  (cytosol)
   Genes: peg.2946

2. S-aminomethyldihydrolipoylprotein:(6S)-tetrahydrofolate (rxn06600), EC 2.1.2.10
   Tetrahydrofolate + S-Aminomethyldihydrolipoylprotein -> NH3 + 5-10-Methylenetetrahydrofolate + Dihydrolipolprotein  (cytosol)
   Genes: peg.2947 and peg.2948

3. dihydrolipoylprotein:NAD+ oxidoreductase (rxn06493), EC 1.8.1.4
   NAD + Dihydrolipolprotein <-> NADH + H+ + Lipoylprotein  (cytosol)
   Genes: peg.152 and peg.2946 and peg.2947